A KEGG organism pathway
Organism: Pseudomonas sp. LPH1 (Prokaryotes > Bacteria > other Gammaproteobacteria > Pseudomonas)
Projected from a reference pathway through KEGG orthologs, so not all of it need apply to this organism.
Only part of this genome's gene assignments is listed here.

## Genes
  BHQ29_01355: ATP-dependent DNA helicase [K10844; EC 5.6.2.3]

Name of this pathway: Nucleotide excision repair - Pseudomonas sp. LPH1
KEGG pathway pslp03420
Class: Genetic Information Processing > Replication and repair

Nucleotide excision repair (NER) is a mechanism to recognize and repair bulky DNA damage caused by compounds, environmental carcinogens, and exposure to UV-light. In humans hereditary defects in the NER pathway are linked to at least three diseases: xeroderma pigmentosum (XP), Cockayne syndrome (CS), and trichothiodystrophy (TTD). The repair of damaged DNA involves at least 30 polypeptides within two different sub-pathways of NER known as transcription-coupled repair (TCR-NER) and global genome repair (GGR-NER). TCR refers to the expedited repair of lesions located in the actively transcribed strand of genes by RNA polymerase II (RNAP II). In GGR-NER the first step of damage recognition involves XPC-hHR23B complex together with XPE complex (in prokaryotes, uvrAB complex). The following steps of GGR-NER and TCR-NER are similar.
